# Pentose phosphate pathway - Bacillus sp. WR11
KEGG pathway bawr00030
Organism: Bacillus sp. WR11 (Prokaryotes > Bacteria > Bacilli > Bacillus)
Genes are placed on KEGG's reference pathway by orthology. The organism may not use every step.
Only part of this genome's gene assignments is listed here.
Class: Metabolism > Carbohydrate metabolism

The pentose phosphate pathway is a process of glucose turnover that produces NADPH as reducing equivalents and pentoses as essential parts of nucleotides. There are two different phases in the pathway. One is irreversible oxidative phase in which glucose-6P is converted to ribulose-5P by oxidative decarboxylation, and NADPH is generated. The other is reversible non-oxidative phase in which phosphorylated sugars are interconverted to generate xylulose-5P, ribulose-5P, and ribose-5P. Phosphoribosyl pyrophosphate (PRPP) formed from ribose-5P is an activated compound used in the biosynthesis of histidine and purine/pyrimidine nucleotides. This pathway map also shows the Entner-Doudoroff pathway where 6-P-gluconate is dehydrated and then cleaved into pyruvate and glyceraldehyde-3P.

Formaldehyde assimilation, ribulose monophosphate pathway (module M00345, complete in this genome)
1. D-Ribulose 5-phosphate + Formaldehyde <=> D-arabino-Hex-3-ulose 6-phosphate (R05338, EC 4.1.2.43). Catalysed by 3-hexulose-6-phosphate synthase: hxlA (D9C22_01975).
2. D-arabino-Hex-3-ulose 6-phosphate <=> D-Fructose 6-phosphate (R05339, EC 5.3.1.27). Catalysed by 6-phospho-3-hexuloisomerase: hxlB (D9C22_01970).
3. D-Fructose 6-phosphate => D-Fructose 1,6-bisphosphate. Reaction R00756.
4. D-Fructose 1,6-bisphosphate <=> D-Glyceraldehyde 3-phosphate. Reaction R01068.

Further reactions
* D-Ribulose 5-phosphate <=> D-Ribose 5-phosphate. D-Ribose 5-phosphate <=> D-Ribulose 5-phosphate (R01056, EC 5.3.1.6). Catalysed by ribose 5-phosphate isomerase B: rpiB (D9C22_19815).
* Sedoheptulose 7-phosphate + D-Glyceraldehyde 3-phosphate <=> D-Erythrose 4-phosphate + D-Fructose 6-phosphate (R08575, EC 2.2.1.2). Catalysed by transaldolase: fsa (D9C22_19915).
* 2-Dehydro-3-deoxy-6-phospho-D-gluconate <=> D-Glyceraldehyde 3-phosphate + Pyruvate (R05605, EC 4.1.2.14). Catalysed by 2-dehydro-3-deoxyphosphogluconate aldolase / (4S)-4-hydroxy-2-oxoglutarate aldolase: eda (D9C22_11815).
* D-Gluconic acid => 6-Phospho-D-gluconate. ATP + D-Gluconic acid <=> ADP + 6-Phospho-D-gluconate (R01737, EC 2.7.1.12). Catalysed by gluconokinase: gntK (D9C22_21505).
* D-Ribose <=> D-Ribose 5-phosphate. ATP + D-Ribose <=> ADP + D-Ribose 5-phosphate (R01051, EC 2.7.1.15). Catalysed by ribokinase: rbsK (D9C22_19280).
* alpha-D-Ribose 1-phosphate <=> D-Ribose 5-phosphate (R01057, EC 5.4.2.7). Catalysed by phosphopentomutase: deoB (D9C22_12530).
* 2-Deoxy-D-ribose 1-phosphate <=> 2-Deoxy-D-ribose 5-phosphate (R02749, EC 5.4.2.7). Catalysed by phosphopentomutase: deoB.
* Deoxyribose <=> 2-Deoxy-D-ribose 5-phosphate. 2-Deoxy-D-ribose 5-phosphate + ADP <=> Deoxyribose + ATP (R02750, EC 2.7.1.15). Catalysed by ribokinase: rbsK.

Modules complete in this genome
* Formaldehyde assimilation, ribulose monophosphate pathway (M00345)
* Pentose phosphate pathway, non-oxidative phase, fructose-6P => ribose-5P (M00007)
